A KEGG organism pathway
Organism: Neogale vison (American mink) (Eukaryotes > Animals > Mammals > Carnivora) (part 13 of 15)
Derived from the reference map by orthology, which does not show that the pathway is active here.

## Further reactions
ITP <=> IMP. ITP + H2O <=> IMP + Diphosphate (R00720, EC 3.6.1.66). Catalysed by XTP/dITP diphosphohydrolase: ITPA.
ITP <=> IDP. ATP + IDP <=> ADP + ITP (R00722, EC 2.7.4.6). Catalysed by nucleoside-diphosphate kinase: 122889504, NME3, NME4, 122906567, 122906568, NME6, 122913568, 122913800, NME7; adenylate/nucleoside-diphosphate kinase: AK9.
Ethanol <=> Acetaldehyde. Ethanol + NADP+ <=> Acetaldehyde + NADPH + H+ (R00746, EC 1.1.1.2). Catalysed by alcohol dehydrogenase (NADP+): AKR1A1.
Ethanol <=> Acetaldehyde. Ethanol + NAD+ <=> Acetaldehyde + NADH + H+ (R00754, EC 1.1.1.1). Catalysed by S-(hydroxymethyl)glutathione dehydrogenase / alcohol dehydrogenase: 122889357; alcohol dehydrogenase 1/7: 122890452; alcohol dehydrogenase 6: 122890457; alcohol dehydrogenase 4: ADH4.
D-Sorbitol <=> D-Fructose. D-Sorbitol + NAD+ <=> D-Fructose + NADH + H+ (R00875, EC 1.1.1.14). Catalysed by L-iditol 2-dehydrogenase: SORD.
beta-Alanyl-L-arginine <=> beta-Alanine. ATP + L-Arginine + beta-Alanine <=> ADP + Orthophosphate + beta-Alanyl-L-arginine (R00912, EC 6.3.2.11). Catalysed by carnosine synthase: CARNS1.
P1,P4-Bis(5'-uridyl) tetraphosphate <=> UTP. P1,P4-Bis(5'-uridyl) tetraphosphate + H2O <=> UTP + UMP (R00969, EC 3.6.1.17). Catalysed by bis(5'-nucleosidyl)-tetraphosphatase: NUDT2.
Dolichyl phosphate D-mannose <=> GDP-mannose + Dolichyl phosphate. GDP-mannose + Dolichyl phosphate <=> GDP + Dolichyl phosphate D-mannose (R01009, EC 2.4.1.83). Catalysed by dolichol-phosphate mannosyltransferase: DPM1 (122915969); dolichol phosphate-mannose biosynthesis regulatory protein: DPM2; dolichol-phosphate mannosyltransferase subunit 3: DPM3 (122918267).
D-Ribose <=> D-Ribose 5-phosphate. ATP + D-Ribose <=> ADP + D-Ribose 5-phosphate (R01051, EC 2.7.1.15). Catalysed by ribokinase: RBKS (122915204).
ADP-ribose <=> D-Ribose 5-phosphate. ADP-ribose + H2O <=> AMP + D-Ribose 5-phosphate (R01054, EC 3.6.1.13, 3.6.1.53). Catalysed by manganese-dependent ADP-ribose/CDP-alcohol diphosphatase: ADPRM (122906764); ADP-ribose diphosphatase / 8-oxo-dGDP phosphatase / ADP-D-ribose pyrophosphorylase: NUDT5 (122892207); ADP-ribose diphosphatase: NUDT9 (122889437).
Histamine <=> L-Histidine. L-Histidine <=> Histamine + CO2 (R01167, EC 4.1.1.22). Catalysed by histidine decarboxylase: HDC (122893182).
P1,P4-Bis(5'-guanosyl) tetraphosphate <=> GTP. P1,P4-Bis(5'-guanosyl) tetraphosphate + H2O <=> GTP + GMP (R01232, EC 3.6.1.17). Catalysed by bis(5'-nucleosidyl)-tetraphosphatase: NUDT2.
2-Oxosuccinamate <=> Oxaloacetate. 2-Oxosuccinamate + H2O <=> Oxaloacetate + Ammonia (R00348, EC 3.5.1.3). Catalysed by omega-amidase: NIT2.
Acyl-[acyl-carrier protein] <=> trans-2,3-Dehydroacyl-[acyl-carrier protein]. Acyl-[acyl-carrier protein] + NADP+ <=> trans-2,3-Dehydroacyl-[acyl-carrier protein] + NADPH + H+ (R01404, EC 1.3.1.-). Catalysed by fatty acid synthase, animal type: FASN; mitochondrial enoyl-[acyl-carrier protein] reductase / trans-2-enoyl-CoA reductase: MECR.
D-Xylose <=> D-Xylonolactone. D-Xylose + NADP+ <=> D-Xylonolactone + NADPH + H+ (R01430, EC 1.1.1.179). Catalysed by dihydrodiol dehydrogenase / D-xylose 1-dehydrogenase (NADP): DHDH (122911844).
D-Xylose <=> Xylitol. Xylitol + NADP+ <=> D-Xylose + NADPH + H+ (R01431, EC 1.1.1.21). Catalysed by aldehyde reductase: 122905087.
Cob(I)alamin <=> Cobamide coenzyme. ATP + Cob(I)alamin <=> Triphosphate + Cobamide coenzyme (R01492, EC 2.5.1.17). Catalysed by cob(I)alamin adenosyltransferase: MMAB.
Deoxycytidine <=> dCMP. dCMP + H2O <=> Deoxycytidine + Orthophosphate (R01664, EC 3.1.3.5, 3.1.3.89). Catalysed by 5'-nucleotidase: NT5C1A, NT5C2, NT5C, NT5M, NT5C1B; 5'-deoxynucleotidase: HDDC2; 5'-nucleotidase: NT5E.
Deoxycytidine <=> dCMP. ATP + Deoxycytidine <=> ADP + dCMP (R01666, EC 2.7.1.74). Catalysed by deoxycitidine/deoxyadenosine/deoxyguanosine kinase: DCK.
Butanoic acid <=> Butanoyl-CoA. ATP + Butanoic acid + CoA <=> AMP + Diphosphate + Butanoyl-CoA (R01176, EC 6.2.1.2). Catalysed by medium-chain acyl-CoA synthetase: 122895515, ACSM5 (122896137), ACSM3 (122896175), ACSM4 (122896176); medium-chain acyl-CoA ligase / lipoate-activating enzyme: ACSM1 (122895555).
Pyridoxal <=> 4-Pyridoxate. Pyridoxal + Oxygen + H2O <=> 4-Pyridoxate + Hydrogen peroxide (R01709, EC 1.2.3.1). Catalysed by aldehyde oxidase: 122902176, AOX1, 122903471.
Pyridoxal <=> Pyridoxamine. Pyridoxamine + H2O + Oxygen <=> Pyridoxal + Ammonia + Hydrogen peroxide (R01710, EC 1.4.3.5). Catalysed by pyridoxamine 5'-phosphate oxidase: PNPO.
Pyridoxal <=> Pyridoxine. Pyridoxine + Oxygen <=> Pyridoxal + Hydrogen peroxide (R01711, EC 1.4.3.5). Catalysed by pyridoxamine 5'-phosphate oxidase: PNPO.
(R)-S-Lactoylglutathione <=> (R)-Lactate. (R)-S-Lactoylglutathione + H2O <=> Glutathione + (R)-Lactate (R01736, EC 3.1.2.6). Catalysed by hydroxyacylglutathione hydrolase: HAGH (122895820), 122898809.
D-Sorbitol <=> alpha-D-Glucose. D-Sorbitol + NADP+ <=> alpha-D-Glucose + NADPH + H+ (R01787, EC 1.1.1.21). Catalysed by aldehyde reductase: 122905087.
Sedoheptulose <=> Sedoheptulose 7-phosphate. ATP + Sedoheptulose <=> ADP + Sedoheptulose 7-phosphate (R01844, EC 2.7.1.14). Catalysed by sedoheptulokinase: SHPK (122906828).
D-Glucosamine <=> D-Glucosamine 6-phosphate. ATP + D-Glucosamine <=> ADP + D-Glucosamine 6-phosphate (R01961, EC 2.7.1.1). Catalysed by hexokinase: HK3, HKDC1, HK1, HK2.
Histamine <=> Imidazole-4-acetaldehyde. Histamine + Oxygen + H2O <=> Imidazole-4-acetaldehyde + Ammonia + Hydrogen peroxide (R02150, EC 1.4.3.22). Catalysed by diamine oxidase: AOC1.
Imidazole-4-acetaldehyde <=> Imidazole-4-acetate. Imidazole-4-acetaldehyde + NAD+ + H2O <=> Imidazole-4-acetate + NADH + H+ (R04065, EC 1.2.1.3). Catalysed by aldehyde dehydrogenase (NAD+): ALDH2, ALDH3A2, ALDH16A1, ALDH1B1; aldehyde dehydrogenase family 9 member A1: ALDH9A1; aldehyde dehydrogenase family 7 member A1: ALDH7A1.
Histamine <=> N-Methylhistamine. S-Adenosyl-L-methionine + Histamine <=> S-Adenosyl-L-homocysteine + N-Methylhistamine (R02155, EC 2.1.1.8). Catalysed by histamine N-methyltransferase: HNMT (122902695).
N-Methylhistamine <=> Methylimidazole acetaldehyde. N-Methylhistamine + H2O + Oxygen <=> Methylimidazole acetaldehyde + Ammonia + Hydrogen peroxide (R04674, EC 1.4.3.22, 1.4.3.4). Catalysed by monoamine oxidase: 122896959, MAOB; diamine oxidase: AOC1.
Methylimidazole acetaldehyde <=> Methylimidazoleacetic acid. Methylimidazole acetaldehyde + NAD+ + H2O <=> Methylimidazoleacetic acid + NADH + H+ (R04996, EC 1.2.1.5). Catalysed by aldehyde dehydrogenase (NAD(P)+): ALDH3A1, 122913198, 122914572.
5alpha-Pregnane-3,20-dione <=> Progesterone. 5alpha-Pregnane-3,20-dione + NADP+ <=> Progesterone + NADPH + H+ (R02208, EC 1.3.1.22). Catalysed by 3-oxo-5-alpha-steroid 4-dehydrogenase 1: SRD5A1; 3-oxo-5-alpha-steroid 4-dehydrogenase 2: SRD5A2; 3-oxo-5-alpha-steroid 4-dehydrogenase 3 / polyprenol reductase: SRD5A3.
Prostaglandin H2 <=> Prostaglandin G2. Prostaglandin H2 + Acceptor + H2O <=> Prostaglandin G2 + Reduced acceptor (R00073, EC 1.14.99.1). Catalysed by prostaglandin-endoperoxide synthase 1: PTGS1 (122917285); prostaglandin-endoperoxide synthase 2: PTGS2 (122918633).
Prostaglandin G2 <=> Arachidonate. Arachidonate + 2 Oxygen <=> Prostaglandin G2 (R01590, EC 1.14.99.1). Catalysed by prostaglandin-endoperoxide synthase 1: PTGS1; prostaglandin-endoperoxide synthase 2: PTGS2.
Arachidonate <=> Phosphatidylcholine. Phosphatidylcholine + H2O <=> 1-Acyl-sn-glycero-3-phosphocholine + Arachidonate (R01317, EC 3.1.1.4). Catalysed by secretory phospholipase A2: PLA2G12A, 122895696, 122898593, PLA2G5, PLA2G2D, PLA2G2F, PLA2G2C, PLA2G12B, PLA2G1B, PLA2G3; phospholipase B1, membrane-associated: PLB1; cytosolic phospholipase A2: PLA2G4F, PLA2G4E, PLA2G4D, PLA2G4B, PLA2G4A; calcium-independent phospholipase A2: PLA2G6; HRAS-like suppressor 3: 122913037, 122913038.
Arachidonate <=> 12(S)-HPETE. Arachidonate + Oxygen <=> 12(S)-HPETE (R01596, EC 1.13.11.31). Catalysed by arachidonate 12-lipoxygenase: ALOX12 (122906679), 122907758.
12(S)-HPETE <=> Hepoxilin A3 (R07039, EC 5.4.4.7). Catalysed by hydroperoxy icosatetraenoate dehydratase/isomerase: ALOXE3 (122906730).
12(S)-HPETE <=> Hepoxilin B3 (R07040, EC 5.4.4.7). Catalysed by hydroperoxy icosatetraenoate dehydratase/isomerase: ALOXE3.
Arachidonate <=> 12(R)-HPETE. Arachidonate + Oxygen <=> 12(R)-HPETE (R07038, EC 1.13.11.-). Catalysed by arachidonate 12-lipoxygenase (R-type): ALOX12B (122907778).
Arachidonate <=> 14,15-EET. Arachidonate + Oxygen + NADPH + H+ <=> 14,15-EET + NADP+ + H2O (R07048, EC 1.14.14.1). Catalysed by cytochrome P450 family 2 subfamily B: 122912057, 122912058; cytochrome P450 family 2 subfamily C: 122898982, 122898983; cytochrome P450 family 2 subfamily J: 122900029.
14,15-EET <=> 14,15-DHET. 14,15-EET + H2O <=> 14,15-DHET (R07108, EC 3.3.2.10). Catalysed by soluble epoxide hydrolase / lipid-phosphate phosphatase: EPHX2.
Arachidonate <=> 11,12-EET. Arachidonate + Oxygen + NADPH + H+ <=> 11,12-EET + NADP+ + H2O (R07050, EC 1.14.14.1). Catalysed by cytochrome P450 family 2 subfamily B: 122912057, 122912058; cytochrome P450 family 2 subfamily C: 122898982, 122898983; cytochrome P450 family 2 subfamily J: 122900029; long-chain fatty acid omega-monooxygenase: 122899935, 122899936, 122899939.
11,12-EET <=> 11,12-DHET. 11,12-EET + H2O <=> 11,12-DHET (R07109, EC 3.3.2.10). Catalysed by soluble epoxide hydrolase / lipid-phosphate phosphatase: EPHX2.
Arachidonate <=> 8,9-EET. Arachidonate + Oxygen + NADPH + H+ <=> 8,9-EET + NADP+ + H2O (R07051, EC 1.14.14.1). Catalysed by cytochrome P450 family 2 subfamily B: 122912057, 122912058; cytochrome P450 family 2 subfamily C: 122898982, 122898983; cytochrome P450 family 2 subfamily J: 122900029.
8,9-EET <=> 8,9-DHET. 8,9-EET + H2O <=> 8,9-DHET (R07110, EC 3.3.2.10). Catalysed by soluble epoxide hydrolase / lipid-phosphate phosphatase: EPHX2.
Arachidonate <=> 5,6-EET. Arachidonate + Oxygen + NADPH + H+ <=> 5,6-EET + NADP+ + H2O (R07052, EC 1.14.14.1). Catalysed by cytochrome P450 family 2 subfamily B: 122912057, 122912058; cytochrome P450 family 2 subfamily C: 122898982, 122898983; cytochrome P450 family 2 subfamily J: 122900029.
5,6-EET <=> 5,6-DHET. 5,6-EET + H2O <=> 5,6-DHET (R07111, EC 3.3.2.10). Catalysed by soluble epoxide hydrolase / lipid-phosphate phosphatase: EPHX2.
Arachidonate <=> 8(S)-HPETE. Arachidonate + Oxygen <=> 8(S)-HPETE (R07053, EC 1.13.11.-). Catalysed by arachidonate 15-lipoxygenase (second type) / 8-lipoxygenase (S-type): ALOX15B (122907777).
Prostaglandin H2 <=> Prostaglandin I2 (R02267, EC 5.3.99.4). Catalysed by prostacyclin synthase: PTGIS (122915988).
Prostaglandin D2 <=> Prostaglandin H2. Prostaglandin H2 <=> Prostaglandin D2 (R02266, EC 5.3.99.2). Catalysed by prostaglandin-H2 D-isomerase: PTGDS (122916814); prostaglandin-H2 D-isomerase / glutathione transferase: HPGDS.
Thromboxane A2 <=> Prostaglandin H2. Prostaglandin H2 <=> Thromboxane A2 (R02268, EC 5.3.99.5). Catalysed by thromboxane-A synthase: TBXAS1 (122905126).
Nicotinamide-beta-riboside <=> Nicotinamide. Nicotinamide-beta-riboside + Orthophosphate <=> Nicotinamide + alpha-D-Ribose 1-phosphate (R02294, EC 2.4.2.1). Catalysed by purine-nucleoside phosphorylase: PNP.
Nicotinamide-beta-riboside <=> Nicotinamide D-ribonucleotide. Nicotinamide D-ribonucleotide + H2O <=> Nicotinamide-beta-riboside + Orthophosphate (R02323, EC 3.1.3.5). Catalysed by 5'-nucleotidase: NT5C1A, NT5C2, NT5C, NT5M, NT5C1B; 5'-nucleotidase: NT5E.
Nicotinamide D-ribonucleotide <=> NAD+. NAD+ + H2O <=> AMP + Nicotinamide D-ribonucleotide (R00103, EC 3.6.1.22, 3.6.1.9). Catalysed by ectonucleotide pyrophosphatase/phosphodiesterase family member 1/3: ENPP1, ENPP3; NAD+ diphosphatase: NUDT13, NUDT12.
Nicotinamide D-ribonucleotide <=> NAD+. ATP + Nicotinamide D-ribonucleotide <=> Diphosphate + NAD+ (R00137, EC 2.7.7.1, 2.7.7.18). Catalysed by nicotinamide mononucleotide adenylyltransferase: NMNAT1, NMNAT3, NMNAT2.
Nicotinamide D-ribonucleotide <=> Nicotinamide. Nicotinamide D-ribonucleotide + Diphosphate <=> Nicotinamide + 5-Phospho-alpha-D-ribose 1-diphosphate (R01271, EC 2.4.2.12). Catalysed by nicotinamide phosphoribosyltransferase: NAMPT (122904718).
Nicotinamide-beta-riboside <=> Nicotinamide D-ribonucleotide. ATP + Nicotinamide-beta-riboside <=> ADP + Nicotinamide D-ribonucleotide (R02324, EC 2.7.1.22). Catalysed by nicotinamide/nicotinate riboside kinase: NMRK1.
Bilirubin <=> Bilirubin beta-diglucuronide. 2 UDP-glucuronate + Bilirubin <=> 2 UDP + Bilirubin beta-diglucuronide (R02389, EC 2.4.1.17). Catalysed by glucuronosyltransferase: 122890525, 122890535, 122890541, 122902436, 122919217.
Bilirubin <=> Biliverdin. Bilirubin + NAD+ <=> Biliverdin + NADH + H+ (R02391, EC 1.3.1.24). Catalysed by biliverdin reductase: BLVRA (122904644); biliverdin reductase / flavin reductase: BLVRB (122912043).
Bilirubin <=> Biliverdin. Bilirubin + NADP+ <=> Biliverdin + NADPH + H+ (R02393, EC 1.3.1.24). Catalysed by biliverdin reductase: BLVRA; biliverdin reductase / flavin reductase: BLVRB.
Cysteamine <=> Hypotaurine. Cysteamine + Oxygen <=> Hypotaurine (R02467, EC 1.13.11.19). Catalysed by cysteamine dioxygenase: ADO (122900712).
Deoxycytidine <=> Deoxyuridine. Deoxycytidine + H2O <=> Deoxyuridine + Ammonia (R02485, EC 3.5.4.5). Catalysed by cytidine deaminase: CDA.
Deoxyuridine <=> dUMP. ATP + Deoxyuridine <=> ADP + dUMP (R02099, EC 2.7.1.21). Catalysed by thymidine kinase: TK1, TK2.
Deoxyuridine <=> dUMP. dUMP + H2O <=> Deoxyuridine + Orthophosphate (R02102, EC 3.1.3.5, 3.1.3.89). Catalysed by 5'-nucleotidase: NT5C1A, NT5C2, NT5C, NT5M, NT5C1B; 5'-deoxynucleotidase: HDDC2; 5'-nucleotidase: NT5E.
Deoxyuridine <=> Uracil. Deoxyuridine + Orthophosphate <=> Uracil + 2-Deoxy-D-ribose 1-phosphate (R02484, EC 2.4.2.3, 2.4.2.1). Catalysed by uridine phosphorylase: UPP1; purine-nucleoside phosphorylase: PNP.
(R)-Lactaldehyde <=> Methylglyoxal. (R)-Lactaldehyde + NAD+ <=> Methylglyoxal + NADH + H+ (R02527, EC 1.1.1.79). Catalysed by glyoxylate/hydroxypyruvate reductase: GRHPR.
(R)-S-Lactoylglutathione <=> Methylglyoxal. (R)-S-Lactoylglutathione <=> Glutathione + Methylglyoxal (R02530, EC 4.4.1.5). Catalysed by lactoylglutathione lyase: GLO1 (122907591), 122911680.
Prostaglandin F2alpha <=> Prostaglandin E2. Prostaglandin F2alpha + NADP+ <=> Prostaglandin E2 + NADPH + H+ (R02581, EC 1.1.1.184, 1.1.1.189). Catalysed by carbonyl reductase 1: 122908308, 122908309, 122908310; carbonyl reductase 2: 122907506; carbonyl reductase 3: CBR3 (122908305).
Prostaglandin E2 <=> Prostaglandin H2. Prostaglandin H2 <=> Prostaglandin E2 (R02265, EC 5.3.99.3). Catalysed by microsomal prostaglandin-E synthase 2: PTGES2 (122917211); microsomal prostaglandin-E synthase 1: PTGES (122917172); cytosolic prostaglandin-E synthase: PTGES3 (122892682).
N-Trimethyl-2-aminoethylphosphonate <=> CMP-N-trimethyl-2-aminoethylphosphonate. CTP + N-Trimethyl-2-aminoethylphosphonate <=> Diphosphate + CMP-N-trimethyl-2-aminoethylphosphonate (R02590, EC 2.7.7.15). Catalysed by choline-phosphate cytidylyltransferase: PCYT1B, PCYT1A.
CMP-N-trimethyl-2-aminoethylphosphonate <=> Diacylglyceryl-N-trimethyl-2-aminoethylphosphonate. CMP-N-trimethyl-2-aminoethylphosphonate + 1,2-Diacyl-sn-glycerol <=> CMP + Diacylglyceryl-N-trimethyl-2-aminoethylphosphonate (R04922, EC 2.7.8.2). Catalysed by diacylglycerol cholinephosphotransferase: CHPT1; choline/ethanolamine phosphotransferase: CEPT1.
beta-D-Fructose 2,6-bisphosphate <=> beta-D-Fructose 6-phosphate. beta-D-Fructose 2,6-bisphosphate + H2O <=> beta-D-Fructose 6-phosphate + Orthophosphate (R02731, EC 3.1.3.46). Catalysed by 6-phosphofructo-2-kinase / fructose-2,6-biphosphatase 3: PFKFB3 (122892208); fructose-2,6-bisphosphatase: TIGAR (122891455).
beta-D-Fructose 6-phosphate <=> alpha-D-Glucose 6-phosphate. alpha-D-Glucose 6-phosphate <=> beta-D-Fructose 6-phosphate (R02740, EC 5.3.1.9). Catalysed by glucose-6-phosphate isomerase: 122890937, GPI.
2-Deoxy-D-ribose 1-phosphate <=> 2-Deoxy-D-ribose 5-phosphate (R02749, EC 5.4.2.7). Catalysed by phosphoglucomutase / phosphopentomutase: PGM2.
2-Deoxy-D-ribose 5-phosphate <=> D-Glyceraldehyde 3-phosphate. 2-Deoxy-D-ribose 5-phosphate <=> D-Glyceraldehyde 3-phosphate + Acetaldehyde (R01066, EC 4.1.2.4). Catalysed by deoxyribose-phosphate aldolase: DERA (122891414).
2-Deoxy-D-ribose 5-phosphate <=> Deoxyribose. 2-Deoxy-D-ribose 5-phosphate + ADP <=> Deoxyribose + ATP (R02750, EC 2.7.1.15). Catalysed by ribokinase: RBKS.
3-Oxoacyl-[acyl-carrier protein] <=> (3R)-3-Hydroxyacyl-[acyl-carrier protein]. (3R)-3-Hydroxyacyl-[acyl-carrier protein] + NADP+ <=> 3-Oxoacyl-[acyl-carrier protein] + NADPH + H+ (R02767, EC 1.1.1.-). Catalysed by carbonyl reductase 4 / 3-oxoacyl-[acyl-carrier protein] reductase beta subunit: CBR4.
(3R)-3-Hydroxyacyl-[acyl-carrier protein] <=> trans-2,3-Dehydroacyl-[acyl-carrier protein]. (3R)-3-Hydroxyacyl-[acyl-carrier protein] <=> trans-2,3-Dehydroacyl-[acyl-carrier protein] + H2O (R10208, EC 4.2.1.-). Catalysed by 3-hydroxyacyl-thioester dehydratase, animal type: HTD2.
P1,P4-Bis(5'-xanthosyl) tetraphosphate <=> XTP. P1,P4-Bis(5'-xanthosyl) tetraphosphate + H2O <=> XTP + Xanthosine 5'-phosphate (R02805, EC 3.6.1.17). Catalysed by bis(5'-nucleosidyl)-tetraphosphatase: NUDT2.
XTP <=> Xanthosine 5'-phosphate. XTP + H2O <=> Xanthosine 5'-phosphate + Diphosphate (R02720, EC 3.6.1.66). Catalysed by XTP/dITP diphosphohydrolase: ITPA.
21-Deoxycortisol <=> Cortisol. 21-Deoxycortisol + [Reduced NADPH---hemoprotein reductase] + Oxygen <=> Cortisol + [Oxidized NADPH---hemoprotein reductase] + H2O (R02838, EC 1.14.14.16). Catalysed by steroid 21-monooxygenase: 122911378.
5-Hydroxyindoleacetaldehyde <=> Serotonin. Serotonin + H2O + Oxygen <=> 5-Hydroxyindoleacetaldehyde + Ammonia + Hydrogen peroxide (R02908, EC 1.4.3.4). Catalysed by monoamine oxidase: 122896959, MAOB.
Pantetheine <=> Pantetheine 4'-phosphate. ATP + Pantetheine <=> ADP + Pantetheine 4'-phosphate (R02971, EC 2.7.1.33). Catalysed by type II pantothenate kinase: PANK3, PANK1.
Pantetheine <=> Pantothenate. Pantetheine + H2O <=> Pantothenate + Cysteamine (R02973, EC 3.5.1.92). Catalysed by pantetheine hydrolase: VNN1 (122906562).
Leukotriene B4 <=> Leukotriene A4. Leukotriene A4 + H2O <=> Leukotriene B4 (R03057, EC 3.3.2.6). Catalysed by leukotriene-A4 hydrolase: LTA4H (122892567).
Leukotriene A4 <=> 5(S)-HPETE. 5(S)-HPETE <=> Leukotriene A4 + H2O (R03058, EC 1.13.11.34). Catalysed by arachidonate 5-lipoxygenase: ALOX5 (122900884).
5(S)-HPETE <=> Arachidonate. Arachidonate + Oxygen <=> 5(S)-HPETE (R01595, EC 1.13.11.34). Catalysed by arachidonate 5-lipoxygenase: ALOX5.
5(S)-HPETE <=> 5(S)-HETE. 2 Glutathione + 5(S)-HPETE <=> Glutathione disulfide + 5(S)-HETE + H2O (R07034, EC 1.11.1.12). Catalysed by phospholipid-hydroperoxide glutathione peroxidase: GPX4.
Leukotriene C4 <=> Leukotriene A4. Leukotriene A4 + Glutathione <=> Leukotriene C4 (R03059, EC 4.4.1.20). Catalysed by leukotriene-C4 synthase: LTC4S (122900801).
3-Mercaptolactate <=> Mercaptopyruvate. 3-Mercaptolactate + NAD+ <=> Mercaptopyruvate + NADH + H+ (R03104, EC 1.1.1.27). Catalysed by L-lactate dehydrogenase: LDHB, 122900327, 122902968, 122904467, 122904895, 122909200, LDHA, 122914286, 122918498.
N-Formyl-L-aspartate <=> L-Aspartate. N-Formyl-L-aspartate + H2O <=> Formate + L-Aspartate (R00526, EC 3.5.1.15). Catalysed by aspartoacylase: ASPA, 122907379.
4-Trimethylammoniobutanal <=> 4-Trimethylammoniobutanoate. 4-Trimethylammoniobutanal + NAD+ + H2O <=> 4-Trimethylammoniobutanoate + NADH + H+ (R03283, EC 1.2.1.3, 1.2.1.47). Catalysed by aldehyde dehydrogenase (NAD+): ALDH2, ALDH3A2, ALDH16A1, ALDH1B1; aldehyde dehydrogenase family 9 member A1: ALDH9A1; aldehyde dehydrogenase family 7 member A1: ALDH7A1.
4-Trimethylammoniobutanoate <=> Carnitine. 4-Trimethylammoniobutanoate + 2-Oxoglutarate + Oxygen <=> Carnitine + Succinate + CO2 (R02397, EC 1.14.11.1). Catalysed by gamma-butyrobetaine dioxygenase: BBOX1 (122912797).
D-myo-Inositol 1,3-bisphosphate <=> Inositol 1-phosphate. D-myo-Inositol 1,3-bisphosphate + H2O <=> Inositol 1-phosphate + Orthophosphate (R03330, EC 3.1.3.64). Catalysed by myotubularin: MTM1.
Protein lysine <=> Procollagen 5-hydroxy-L-lysine. Protein lysine + 2-Oxoglutarate + Oxygen <=> Procollagen 5-hydroxy-L-lysine + Succinate + CO2 (R03376, EC 1.14.11.4). Catalysed by procollagen-lysine,2-oxoglutarate 5-dioxygenase 1: PLOD1 (122899463); procollagen-lysine,2-oxoglutarate 5-dioxygenase 2: PLOD2 (122908577); lysyl hydroxylase/galactosyltransferase/glucosyltransferase: PLOD3 (122895290).
Procollagen 5-hydroxy-L-lysine <=> 5-(D-Galactosyloxy)-L-lysine-procollagen. UDP-alpha-D-galactose + Procollagen 5-hydroxy-L-lysine <=> UDP + 5-(D-Galactosyloxy)-L-lysine-procollagen (R03380, EC 2.4.1.50). Catalysed by collagen beta-1,O-galactosyltransferase: COLGALT1 (122909607), COLGALT2 (122918612); lysyl hydroxylase/galactosyltransferase/glucosyltransferase: PLOD3.
L-Hydroxylysine <=> 5-Phosphooxy-L-lysine. GTP + L-Hydroxylysine <=> GDP + 5-Phosphooxy-L-lysine (R03378, EC 2.7.1.81). Catalysed by hydroxylysine kinase: HYKK (122892948).
5-Phosphooxy-L-lysine <=> L-2-Aminoadipate 6-semialdehyde. 5-Phosphooxy-L-lysine + H2O <=> L-2-Aminoadipate 6-semialdehyde + Ammonia + Orthophosphate (R10270, EC 4.2.3.134). Catalysed by 5-phosphonooxy-L-lysine phospho-lyase: PHYKPL (122915973).
1-(1-Alkenyl)-sn-glycero-3-phosphoethanolamine <=> sn-Glycero-3-phosphoethanolamine. 1-(1-Alkenyl)-sn-glycero-3-phosphoethanolamine + H2O <=> Aldehyde + sn-Glycero-3-phosphoethanolamine (R03415, EC 3.3.2.2). Catalysed by alkenylglycerophosphocholine hydrolase: TMEM86B (122912184), TMEM86A (122912773).
N6,N6,N6-Trimethyl-L-lysine <=> (3S)-3-Hydroxy-N6,N6,N6-trimethyl-L-lysine. N6,N6,N6-Trimethyl-L-lysine + 2-Oxoglutarate + Oxygen <=> (3S)-3-Hydroxy-N6,N6,N6-trimethyl-L-lysine + Succinate + CO2 (R03451, EC 1.14.11.8). Catalysed by trimethyllysine dioxygenase: TMLHE (122896865).
1D-myo-Inositol 3,4,5,6-tetrakisphosphate <=> 1D-myo-Inositol 1,3,4,5,6-pentakisphosphate. ATP + 1D-myo-Inositol 3,4,5,6-tetrakisphosphate <=> ADP + 1D-myo-Inositol 1,3,4,5,6-pentakisphosphate (R03479, EC 2.7.1.134). Catalysed by inositol-1,3,4-trisphosphate 5/6-kinase / inositol-tetrakisphosphate 1-kinase: ITPK1.
Phylloquinone <=> Vitamin K1 epoxide. Phylloquinone + Oxidized dithiothreitol + H2O <=> Vitamin K1 epoxide + Dithiothreitol (R03511, EC 1.17.4.4). Catalysed by vitamin-K-epoxide reductase (warfarin-sensitive): VKORC1 (122895760), VKORC1L1 (122895982).
Vitamin K1 epoxide <=> Phylloquinol. Gla protein + Vitamin K1 epoxide + H2O <=> Gla protein precursor + Phylloquinol + CO2 + Oxygen (R05144, EC 4.1.1.90). Catalysed by vitamin K-dependent gamma-carboxylase: GGCX (122915050).
2-Hydroxyglutarate <=> 2-Oxoglutarate. 2-Hydroxyglutarate + FAD <=> 2-Oxoglutarate + FADH2 (R03534, EC 1.1.99.2). Catalysed by 2-hydroxyglutarate dehydrogenase: L2HGDH (122894126).
Carbamate <=> Carbamoyl phosphate. ATP + Carbamate <=> ADP + Carbamoyl phosphate (R01395, EC 6.3.5.5). Catalysed by carbamoyl-phosphate synthase / aspartate carbamoyltransferase / dihydroorotase: CAD.
L-Selenocysteine <=> L-Alanine + Hydrogen selenide. L-Selenocysteine + Reduced acceptor <=> Hydrogen selenide + L-Alanine + Acceptor (R03599, EC 4.4.1.16). Catalysed by selenocysteine lyase: SCLY (122902457).
Hydrogen selenide <=> Selenophosphoric acid. ATP + Hydrogen selenide + H2O <=> AMP + Selenophosphoric acid + Orthophosphate (R03595, EC 2.7.9.3). Catalysed by selenide, water dikinase: SEPHS1 (122892598), SEPHS2 (122895702).
Selenophosphoric acid <=> L-Selenocysteinyl-tRNA(Sec). O-Phosphoseryl-tRNA(Sec) + Selenophosphoric acid + H2O <=> L-Selenocysteinyl-tRNA(Sec) + 2 Orthophosphate (R08224, EC 2.9.1.2). Catalysed by O-phospho-L-seryl-tRNASec:L-selenocysteinyl-tRNA synthase: SEPSECS (122890134).
(9Z,11E)-(13S)-13-Hydroperoxyoctadeca-9,11-dienoic acid <=> Linoleate. Linoleate + Oxygen <=> (9Z,11E)-(13S)-13-Hydroperoxyoctadeca-9,11-dienoic acid (R03626, EC 1.13.11.33). Catalysed by arachidonate 15-lipoxygenase: 122907758, 122907757.
Linoleate <=> Phosphatidylcholine. Phosphatidylcholine + H2O <=> 1-Acyl-sn-glycero-3-phosphocholine + Linoleate (R07064, EC 3.1.1.4). Catalysed by secretory phospholipase A2: PLA2G12A, 122895696, 122898593, PLA2G5, PLA2G2D, PLA2G2F, PLA2G2C, PLA2G12B, PLA2G1B, PLA2G3; phospholipase B1, membrane-associated: PLB1; cytosolic phospholipase A2: PLA2G4F, PLA2G4E, PLA2G4D, PLA2G4B, PLA2G4A; calcium-independent phospholipase A2: PLA2G6; HRAS-like suppressor 3: 122913037, 122913038.
Glutaminyl-tRNA <=> L-Glutamine. ATP + L-Glutamine + tRNA(Gln) <=> AMP + Diphosphate + Glutaminyl-tRNA (R03652, EC 6.1.1.18). Catalysed by glutaminyl-tRNA synthetase: QARS1 (122909438).
L-Dopachrome <=> 5,6-Dihydroxyindole-2-carboxylate (R03673, EC 5.3.3.12). Catalysed by dopachrome tautomerase: DCT (122907891).
5,6-Dihydroxyindole-2-carboxylate <=> 5,6-Indolequinone-2-carboxylic acid. 2 5,6-Dihydroxyindole-2-carboxylate + Oxygen <=> 2 5,6-Indolequinone-2-carboxylic acid + 2 H2O (R08965, EC 1.14.18.-). Catalysed by tyrosinase-related protein 1: TYRP1 (122917602).
5,6-Dihydroxyindole <=> Indole-5,6-quinone. 2 5,6-Dihydroxyindole + Oxygen <=> 2 Indole-5,6-quinone + 2 H2O (R04884, EC 1.14.18.1). Catalysed by tyrosinase: TYR.
2-Dehydro-3-deoxy-L-fuconate <=> L-Fuconate. L-Fuconate <=> 2-Dehydro-3-deoxy-L-fuconate + H2O (R03688, EC 4.2.1.68). Catalysed by L-fuconate dehydratase: ENOSF1 (122902999).
Aminoacetone <=> Methylglyoxal. Aminoacetone + H2O + Oxygen <=> Methylglyoxal + Ammonia + Hydrogen peroxide (R02529, EC 1.4.3.21, 1.4.3.4). Catalysed by monoamine oxidase: 122896959, MAOB; primary-amine oxidase: 122906170, AOC2, 122907592.
Linoleoyl-CoA <=> gamma-Linolenoyl-CoA. Linoleoyl-CoA + 2 Ferrocytochrome b5 + Oxygen + 2 H+ <=> gamma-Linolenoyl-CoA + 2 Ferricytochrome b5 + 2 H2O (R03814, EC 1.14.19.3). Catalysed by acyl-CoA 6-desaturase (Delta-6 desaturase): FADS2 (122912990).
Phylloquinone <=> Phylloquinol. Phylloquinone + NADH + H+ <=> Phylloquinol + NAD+ (R03816, EC 1.6.5.2). Catalysed by NAD(P)H dehydrogenase (quinone): NQO1.
Tryparedoxin <=> Tryparedoxin disulfide. 2'-Deoxyribonucleoside diphosphate + Tryparedoxin disulfide + H2O <=> Ribonucleoside diphosphate + Tryparedoxin (R08363, EC 1.17.4.1). Catalysed by ribonucleoside-diphosphate reductase subunit M1: RRM1; ribonucleoside-diphosphate reductase subunit M2: RRM2B, RRM2.

Name of this pathway: Metabolic pathways - Neogale vison (American mink)
KEGG pathway nvs01100
